BL7 (wtscott31/megasphaera-mjr8396c-gem): ARGDEGRAD-PWY2
Organism: an organism or community that the file does not name
5 reactions and 2 genes.

- CO2 + NH3 + ATP ⇌ 2 H+ + ADP + Carbamoylphosphate in the cytosol. ATP:carbamate phosphotransferase (EC 2.7.2.2), encoded by APHX01000036_1_4.
- ATP + Carbamate ⇌ ADP + Carbamoylphosphate in the cytosol. ATP:carbamate phosphotransferase (EC 2.7.2.2), encoded by APHX01000036_1_4.
- Carbamoylphosphate + Ornithine → Phosphate + H+ + Citrulline in the cytosol. Carbamoyl-phosphate:L-ornithine carbamoyltransferase (EC 2.1.3.3), encoded by APHX01000103_1_6.
- H2O + L-Arginine → NH3 + Citrulline in the cytosol. L-Arginine iminohydrolase (EC 3.5.3.6), no gene assigned.
- 2 H+ + Carbamate ⇌ CO2 + NH3 in the cytosol. carbamate hydro-lyase (EC 3.5.1.110, 4.2.1.104), no gene assigned.